AGORA2 Salmonella enterica subsp enterica serovar Gallinarum str 287 91: Pentose phosphate pathway
Organism: Salmonella enterica subsp enterica serovar Gallinarum str 287 91
33 reactions and 53 genes.

1. 5-dehydro-D-gluconate reductase, EC 1.1.1.69
   5-Dehydro-D-gluconate + proton + Nicotinamide adenine dinucleotide phosphate - reduced <=> D-gluconate + Nicotinamide adenine dinucleotide phosphate  (cytosol)
   Genes: (SG_RS21780 or SG_RS07610) or (WP_000998685.1 or WP_000125686.1)
   MetaNetX MNXR7181

2. D-Glucono-1,5-lactone lactonohydrolase, EC 3.1.1.17
   Gluconolactone + Water <=> D-gluconate + proton  (cytosol)
   Genes: WP_000210984.1
   MetaNetX MNXR5689

3. Gluconate dehydratase, EC 4.2.1.39
   D-gluconate => 2-Dehydro-3-deoxy-D-gluconate + Water  (cytosol)
   Genes: WP_001273723.1 or WP_024131458.1 or SG_RS18910
   MetaNetX MNXR7637

4. gluconokinase, EC 2.7.1.12
   ATP + D-gluconate => 6-Phospho-D-gluconate + ADP + proton  (cytosol)
   Genes: (WP_000108340.1 or SG_RS19710 or SG_RS21790) or (SG_RS19710 or WP_000108340.1 or SG_RS21790)
   Rhea 19436; KEGG R01737; MetaNetX MNXR100390

5. 6-phosphogluconate dehydratase, EC 4.2.1.12
   6-Phospho-D-gluconate => 2-Dehydro-3-deoxy-D-gluconate 6-phosphate + Water  (cytosol)
   Genes: 550538.5.1251_2.peg
   MetaNetX MNXR1874

6. 2-dehydro-3-deoxy-phosphogluconate aldolase, EC 4.1.2.14
   2-Dehydro-3-deoxy-D-gluconate 6-phosphate => Glyceraldehyde 3-phosphate + Pyruvate  (cytosol)

7. Transaldolase, EC 2.2.1.2
   Glyceraldehyde 3-phosphate + Sedoheptulose 7-phosphate <=> D-Erythrose 4-phosphate + D-Fructose 6-phosphate  (cytosol)
   Genes: 550538.5.2652_41.peg or 550538.5.6_41.peg
   KEGG R01827; MetaNetX MNXR104715

8. Sedoheptulose 1,7-bisphosphate D-glyceraldehyde-3-phosphate-lyase, EC 4.1.2.13
   Sedoheptulose 1,7-bisphosphate <=> Dihydroxyacetone phosphate + D-Erythrose 4-phosphate  (cytosol)
   Genes: SG_RS14910 or SG_RS10960
   MetaNetX MNXR2186

9. Transketolase, EC 2.2.1.1
   D-Erythrose 4-phosphate + D-xylulose 5-phosphate(2-) <=> D-Fructose 6-phosphate + Glyceraldehyde 3-phosphate  (cytosol)
   Genes: 550538.5.2510_43.peg or 550538.5.2511_44.peg or 550538.5.2653_42.peg or 550538.5.3149_42.peg
   KEGG R01830; MetaNetX MNXR104869

10. D-xylulose-5-phosphate:thiamin diphosphate glycolaldehydetransferase
   proton + Thiamine diphosphate + D-xylulose 5-phosphate(2-) <=> alpha,beta-Dihydroxyethyl-ThDP + Glyceraldehyde 3-phosphate  (cytosol)
   Genes: WP_000006777.1

11. Transketolase, EC 2.2.1.1
   alpha-D-Ribose 5-phosphate + D-xylulose 5-phosphate(2-) <=> Glyceraldehyde 3-phosphate + Sedoheptulose 7-phosphate  (cytosol)
   Genes: 550538.5.2510_43.peg or 550538.5.2511_44.peg or 550538.5.2653_42.peg or 550538.5.3149_42.peg
   MetaNetX MNXR104868

12. ATPSedoheptulose 7-phosphate 1-phosphotransferase, EC 2.7.1.11
   ATP + Sedoheptulose 7-phosphate => ADP + proton + Sedoheptulose 1,7-bisphosphate  (cytosol)
   Genes: SG_RS16930
   MetaNetX MNXR4174

13. Phosphogluconate Dehydrogenase, EC 1.1.1.351, 1.1.1.44
   6-Phospho-D-gluconate + Nicotinamide adenine dinucleotide phosphate => Carbon dioxide + Nicotinamide adenine dinucleotide phosphate - reduced + D-ribulose 5-phosphate(2-)  (cytosol)
   Genes: 550538.5.2238_18.peg
   Rhea 10119; KEGG R01528; MetaNetX MNXR100389

14. Ribulose 5-Phosphate 3-Epimerase, EC 5.1.3.1
   D-ribulose 5-phosphate(2-) <=> D-xylulose 5-phosphate(2-)  (cytosol)
   Genes: (SG_RS16845 or SG_RS19995 or WP_000816284.1) or (SG_RS10730 or WP_001523512.1)
   KEGG R01529; MetaNetX MNXR104083

15. Ribose-5-Phosphate Isomerase, EC 5.3.1.6
   alpha-D-Ribose 5-phosphate <=> D-ribulose 5-phosphate(2-)  (cytosol)
   MetaNetX MNXR104084

16. Deoxyribokinase, EC 2.7.1.15
   ATP + 2-deoxy-D-ribose => 2-deoxy-D-ribose 5-phosphate(2-) + ADP + proton  (cytosol)
   Genes: WP_000844736.1 or SG_RS18020 or SG_RS18475 or WP_000350272.1
   Rhea 30874; KEGG R02750; MetaNetX MNXR97781

17. Deoxyribose-Phosphate Aldolase, EC 4.1.2.4
   2-deoxy-D-ribose 5-phosphate(2-) => Acetaldehyde + Glyceraldehyde 3-phosphate  (cytosol)
   Rhea 12824; KEGG R01066; MetaNetX MNXR97787

18. 2-Deoxy-D-Ribose 1-Phosphate 1, 5-Phosphomutase Ec:5.4.2.7
   2-Deoxy-D-ribose 1-phosphate <=> 2-deoxy-D-ribose 5-phosphate(2-)  (cytosol)
   Genes: (WP_000816448.1 or SG_RS22255) or SG_RS21120
   MetaNetX MNXR4396

19. beta-D-Glucose-6-phosphateNADP+ 1-oxoreductase, EC 1.1.1.49
   beta-D-glucose 6-phosphate + Nicotinamide adenine dinucleotide phosphate <=> 6-phospho-D-glucono-1,5-lactone + proton + Nicotinamide adenine dinucleotide phosphate - reduced  (cytosol)
   Genes: 550538.5.1250_46.peg
   MetaNetX MNXR2456

20. 6-Phosphogluconolactonase, EC 3.1.1.31
   6-phospho-D-glucono-1,5-lactone + Water => 6-Phospho-D-gluconate + proton  (cytosol)
   Genes: 550538.5.823_32.peg
   Rhea 12559; KEGG R02035; MetaNetX MNXR102539

21. glucose 6-phosphate dehydrogenase
   D-Glucose 6-phosphate + Nicotinamide adenine dinucleotide phosphate => 6-phospho-D-glucono-1,5-lactone + proton + Nicotinamide adenine dinucleotide phosphate - reduced  (cytosol)
   Genes: 550538.5.1250_46.peg

22. Glucose dehydrogenase (ubiquinone-8 as acceptor), periplasmatic
   D-glucose [periplasm] + Water [periplasm] + Ubiquinone-8 [cytosol] => D-gluconate [periplasm] + proton [periplasm] + Ubiquinol-8 [cytosol]

23. beta-D-Glucose:quinone 1-oxoreductase (menaquinone)
   beta D-glucose + Menaquinone 8 <=> Gluconolactone + Menaquinol 8  (cytosol)
   Genes: 550538.5.187_17.peg or 550538.5.188_17.peg or 550538.5.905_17.peg

24. beta-D-Glucose:quinone 1-oxoreductase (ubiquinone), irreversible
   beta D-glucose + Ubiquinone-8 => Gluconolactone + Ubiquinol-8  (cytosol)
   Genes: 550538.5.187_17.peg or 550538.5.188_17.peg or 550538.5.905_17.peg

25. ATP:Sedoheptulose 1-Phosphotransferase, EC 2.7.1.3
   Sedoheptulose + ATP <=> Sedoheptulose 1-phosphate + ADP + proton  (cytosol)
   Genes: SG_RS17505
   KEGG R03819

26. L-idonate 5-dehydrogenase, EC 1.1.1.264
   5-Dehydro-D-gluconate + proton + Nicotinamide adenine dinucleotide - reduced <=> L-Idonate + Nicotinamide adenine dinucleotide  (cytosol)
   Genes: (SG_RS07600 or WP_001131638.1 or WP_000453347.1 or SG_RS21785) or (WP_000453347.1 or SG_RS21785 or SG_RS07600 or WP_001131638.1)
   MetaNetX MNXR21918

27. L-indonate 5-dehydrogenase (NADP), EC 1.1.1.264
   5-Dehydro-D-gluconate + proton + Nicotinamide adenine dinucleotide phosphate - reduced => L-Idonate + Nicotinamide adenine dinucleotide phosphate  (cytosol)
   Genes: (WP_000453347.1 or SG_RS21785 or SG_RS07600 or WP_001131638.1) or (WP_000453347.1 or SG_RS21785 or SG_RS07600 or WP_001131638.1)
   MetaNetX MNXR6719

28. Phosphopentomutase, EC 5.4.2.-, 5.4.2.2, 5.4.2.7
   alpha-D-Ribose 1-phosphate <=> alpha-D-Ribose 5-phosphate  (cytosol)
   Genes: (SG_RS22255 or WP_000816448.1) or SG_RS21120
   MetaNetX MNXR103115

29. Phosphoribosylpyrophosphate Synthetase, EC 2.7.6.1
   ATP + alpha-D-Ribose 5-phosphate <=> AMP + proton + 5-Phospho-alpha-D-ribose 1-diphosphate  (cytosol)
   Genes: (WP_001674918.1 or SG_RS06785) or WP_000226838.1
   MetaNetX MNXR103215

30. Ribokinase, EC 2.7.1.15
   ATP + D-ribose => ADP + proton + alpha-D-Ribose 5-phosphate  (cytosol)
   Genes: SG_RS18020 or WP_000350272.1 or SG_RS18475 or WP_000844736.1
   MetaNetX MNXR103431

31. D-Ribulokinase, EC 2.7.1.47
   ATP + D-ribulose => ADP + proton + D-ribulose 5-phosphate(2-)  (cytosol)
   Genes: (SG_RS00515 or WP_000951811.1) or (WP_001182156.1 or SG_RS10990)

32. L-ribulokinase (L-ribulose), EC 2.7.1.16
   ATP + L-Ribulose => ADP + proton + L-Ribulose 5-phosphate  (cytosol)
   Genes: WP_000951811.1 or SG_RS00515
   MetaNetX MNXR5448

33. Xylulokinase, EC 2.7.1.17
   ATP + D-xylulose => ADP + proton + D-xylulose 5-phosphate(2-)  (cytosol)
   Genes: SG_RS19100
   KEGG R01639; MetaNetX MNXR105255

Genes: SG_RS21780, SG_RS07610, WP_000998685.1, WP_000125686.1, WP_000844736.1, SG_RS18020, SG_RS18475, WP_000350272.1, 550538.5.1251_2.peg, SG_RS14910, SG_RS10960, WP_000210984.1, 550538.5.1250_46.peg, WP_001273723.1, WP_024131458.1, SG_RS18910, 550538.5.2238_18.peg, WP_000108340.1, SG_RS19710, SG_RS21790, 550538.5.187_17.peg, 550538.5.188_17.peg, 550538.5.905_17.peg, SG_RS17505, SG_RS07600, WP_001131638.1, WP_000453347.1, SG_RS21785, SG_RS16930, 550538.5.823_32.peg, SG_RS22255, WP_000816448.1, SG_RS21120, WP_001674918.1, SG_RS06785, WP_000226838.1, SG_RS00515, WP_000951811.1, WP_001182156.1, SG_RS10990, SG_RS16845, SG_RS19995, WP_000816284.1, SG_RS10730, WP_001523512.1, 550538.5.2652_41.peg, 550538.5.6_41.peg, WP_000006777.1, 550538.5.2510_43.peg, 550538.5.2511_44.peg, 550538.5.2653_42.peg, 550538.5.3149_42.peg, SG_RS19100